A KEGG organism pathway
Organism: Helicobacter pylori F57 (Prokaryotes > Bacteria > Campylobacterota > Helicobacter)
Genes are placed on KEGG's reference pathway by orthology. The organism may not use every step.

Reaction sequence 1
Step 1: Acetyl-CoA <=> Acetyl phosphate. Acetyl-CoA + Orthophosphate <=> CoA + Acetyl phosphate (R00230, EC 2.3.1.8). Catalysed by phosphate acetyltransferase: pta (HPF57_0915).
Step 2: Acetyl phosphate <=> Acetate. ATP + Acetate <=> ADP + Acetyl phosphate (R00315, EC 2.7.2.1). Catalysed by acetate kinase: ackA (HPF57_0914).

Reaction sequence 2 (genes listed for only part of it)
Step 1: Acetyl-CoA => Pyruvate. 2 Reduced ferredoxin + Acetyl-CoA + CO2 + 2 H+ <=> 2 Oxidized ferredoxin + Pyruvate + CoA (R01196, EC 1.2.7.1, 1.2.7.11). Catalysed by pyruvate ferredoxin oxidoreductase alpha subunit: porA (HPF57_1073); pyruvate ferredoxin oxidoreductase beta subunit: porB (HPF57_1074); pyruvate ferredoxin oxidoreductase delta subunit: porD (HPF57_1072); pyruvate ferredoxin oxidoreductase gamma subunit: porG (HPF57_1071); 2-oxoglutarate/2-oxoacid ferredoxin oxidoreductase subunit alpha: oorA (HPF57_0615); 2-oxoglutarate/2-oxoacid ferredoxin oxidoreductase subunit beta: oorB (HPF57_0616). Alternatively: Pyruvate + CoA + Oxidized flavodoxin <=> Acetyl-CoA + CO2 + Reduced flavodoxin (R10866, EC 1.2.8.1). Catalysed by pyruvate synthase (flavodoxin) subunit A: porA; pyruvate synthase (flavodoxin) subunit B: porB; pyruvate synthase (flavodoxin) subunit C: porG; pyruvate synthase (flavodoxin) subunit D: porD.
Step 2: Pyruvate => Phosphoenolpyruvate. ATP + Pyruvate + H2O <=> AMP + Phosphoenolpyruvate + Orthophosphate (R00199, EC 2.7.9.2). Catalysed by pyruvate, water dikinase: ppsA (HPF57_0117).
Step 3: Phosphoenolpyruvate => Oxaloacetate. Reaction R00345. No gene is listed for this step.
Step 4: Oxaloacetate => (S)-Malate. Reaction R00342. No gene is listed for this step.
Step 5: (S)-Malate <=> Fumarate. (S)-Malate <=> Fumarate + H2O (R01082, EC 4.2.1.2). Catalysed by fumarate hydratase, class II: fumC (HPF57_1281).
Step 6: Fumarate <=> Succinate. Quinone + Succinate <=> Hydroquinone + Fumarate (R02164, EC 1.3.5.1). Catalysed by succinate dehydrogenase flavoprotein subunit: frdA (HPF57_0210); succinate dehydrogenase iron-sulfur subunit: frdB (HPF57_0209); succinate dehydrogenase subunit C: frdC (HPF57_0211).
Step 7: Succinate => Succinyl-CoA. Reaction R00405. No gene is listed for this step.
Step 8: Succinyl-CoA => 2-Oxoglutarate. 2 Reduced ferredoxin + Succinyl-CoA + CO2 + 2 H+ <=> 2 Oxidized ferredoxin + 2-Oxoglutarate + CoA (R01197, EC 1.2.7.11, 1.2.7.3). Catalysed by 2-oxoglutarate/2-oxoacid ferredoxin oxidoreductase subunit alpha: oorA; 2-oxoglutarate/2-oxoacid ferredoxin oxidoreductase subunit beta: oorB; 2-oxoglutarate ferredoxin oxidoreductase subunit delta: oorD (HPF57_0614); 2-oxoglutarate ferredoxin oxidoreductase subunit gamma: oorC (HPF57_0617).
Step 9: 2-Oxoglutarate => Isocitrate. Isocitrate + NADP+ <=> 2-Oxoglutarate + CO2 + NADPH + H+ (R00267, EC 1.1.1.42). Catalysed by isocitrate dehydrogenase: icd (HPF57_1317).
Step 10: Isocitrate => cis-Aconitate. Isocitrate <=> cis-Aconitate + H2O (R01900, EC 4.2.1.3). Catalysed by aconitate hydratase 2 / 2-methylisocitrate dehydratase: acnB (HPF57_0801).
Step 11: cis-Aconitate => Citrate. Citrate <=> cis-Aconitate + H2O (R01325, EC 4.2.1.3). Catalysed by aconitate hydratase 2 / 2-methylisocitrate dehydratase: acnB.
Step 12: Citrate => (3S)-Citryl-CoA. Reaction R01322. No gene is listed for this step.
Step 13: (3S)-Citryl-CoA => Oxaloacetate + Acetyl-CoA. Reaction R00354. No gene is listed for this step.

Further reactions
* Acetyl-CoA => Malonyl-CoA. ATP + Acetyl-CoA + HCO3- <=> ADP + Orthophosphate + Malonyl-CoA (R00742, EC 6.4.1.2). Catalysed by acetyl-CoA carboxylase, biotin carboxylase subunit: accC (HPF57_1047); acetyl-CoA carboxylase carboxyl transferase subunit alpha: accA (HPF57_0583); acetyl-CoA carboxylase carboxyl transferase subunit beta: accD (HPF57_0959); acetyl-CoA carboxylase biotin carboxyl carrier protein: accB (HPF57_1046).
* Acetoacetyl-CoA => Acetyl-CoA. 2 Acetyl-CoA <=> CoA + Acetoacetyl-CoA (R00238, EC 2.3.1.9). Catalysed by acetyl-CoA C-acetyltransferase: thl (HPF57_0715).
* 10-Formyltetrahydrofolate => 5,10-Methenyltetrahydrofolate. 5,10-Methenyltetrahydrofolate + H2O <=> 10-Formyltetrahydrofolate + H+ (R01655, EC 3.5.4.9). Catalysed by methylenetetrahydrofolate dehydrogenase (NADP+) / methenyltetrahydrofolate cyclohydrolase: folD (HPF57_0602).
* 5,10-Methenyltetrahydrofolate => 5,10-Methylenetetrahydrofolate. 5,10-Methylenetetrahydrofolate + NADP+ <=> 5,10-Methenyltetrahydrofolate + NADPH (R01220, EC 1.5.1.5). Catalysed by methylenetetrahydrofolate dehydrogenase (NADP+) / methenyltetrahydrofolate cyclohydrolase: folD.
* Acetate => Acetyl-CoA. ATP + Acetate + CoA <=> AMP + Diphosphate + Acetyl-CoA (R00235, EC 6.2.1.1). Catalysed by acetyl-CoA synthetase: acoE (HPF57_0454).

The pathway described above: Carbon fixation pathways in prokaryotes - Helicobacter pylori F57
KEGG pathway hex00720
Class: Metabolism > Energy metabolism

Modules complete in this genome
* Phosphate acetyltransferase-acetate kinase pathway, acetyl-CoA => acetate (M00579)
